Fatty acid metabolism - Pseudomonas aeruginosa SCV20265
KEGG pathway paes01212
Organism: Pseudomonas aeruginosa SCV20265 (Prokaryotes > Bacteria > other Gammaproteobacteria > Pseudomonas)
Genes are placed on KEGG's reference pathway by orthology. The organism may not use every step.
Class: Pathway map

[Fatty acid biosynthesis, elongation (module M00083, complete in this genome)]
1. Acetyl-[acyl-carrier protein] + Malonyl-[acyl-carrier protein] => Acetoacetyl-[acp]. Acetyl-[acyl-carrier protein] + Malonyl-[acyl-carrier protein] <=> Acetoacetyl-[acp] + CO2 + Acyl-carrier protein (R04355, EC 2.3.1.179, 2.3.1.41). Catalysed by 3-oxoacyl-[acyl-carrier-protein] synthase I: SCV20265_0100, SCV20265_3803; 3-oxoacyl-[acyl-carrier-protein] synthase II: SCV20265_2086, SCV20265_4041.
2. Acetoacetyl-[acp] => (3R)-3-Hydroxybutanoyl-[acyl-carrier protein]. (3R)-3-Hydroxybutanoyl-[acyl-carrier protein] + NADP+ <=> Acetoacetyl-[acp] + NADPH + H+ (R04533, EC 1.1.1.100). Catalysed by 3-oxoacyl-[acyl-carrier protein] reductase: SCV20265_0187, SCV20265_0883, SCV20265_2083, SCV20265_3952, SCV20265_4963, SCV20265_5442, SCV20265_6258.
3. (3R)-3-Hydroxybutanoyl-[acyl-carrier protein] => But-2-enoyl-[acyl-carrier protein]. (3R)-3-Hydroxybutanoyl-[acyl-carrier protein] <=> But-2-enoyl-[acyl-carrier protein] + H2O (R04428, EC 4.2.1.59). Catalysed by 3-hydroxyacyl-[acyl-carrier protein] dehydratase / trans-2-decenoyl-[acyl-carrier protein] isomerase: SCV20265_3802; 3-hydroxyacyl-[acyl-carrier-protein] dehydratase: SCV20265_1410.
4. But-2-enoyl-[acyl-carrier protein] => Butyryl-[acp]. Butyryl-[acp] + NAD+ <=> But-2-enoyl-[acyl-carrier protein] + NADH + H+ (R04429, EC 1.3.1.9). Catalysed by enoyl-[acyl-carrier protein] reductase I: SCV20265_3597; enoyl-[acyl-carrier protein] reductase / trans-2-enoyl-CoA reductase (NAD+): SCV20265_2152. Alternatively: Butyryl-[acp] + NADP+ <=> But-2-enoyl-[acyl-carrier protein] + NADPH + H+ (R04430, EC 1.3.1.10). Catalysed by enoyl-[acyl-carrier protein] reductase I: SCV20265_3597.
5. Butyryl-[acp] + Malonyl-[acyl-carrier protein] => 3-Oxohexanoyl-[acp]. Butyryl-[acp] + Malonyl-[acyl-carrier protein] <=> 3-Oxohexanoyl-[acp] + CO2 + Acyl-carrier protein (R04952, EC 2.3.1.179, 2.3.1.41). Catalysed by 3-oxoacyl-[acyl-carrier-protein] synthase I: SCV20265_0100, SCV20265_3803; 3-oxoacyl-[acyl-carrier-protein] synthase II: SCV20265_2086, SCV20265_4041.
6. 3-Oxohexanoyl-[acp] => (3R)-3-Hydroxyhexanoyl-[acyl-carrier protein]. (3R)-3-Hydroxyhexanoyl-[acyl-carrier protein] + NADP+ <=> 3-Oxohexanoyl-[acp] + NADPH + H+ (R04953, EC 1.1.1.100). Catalysed by 3-oxoacyl-[acyl-carrier protein] reductase: SCV20265_0187, SCV20265_0883, SCV20265_2083, SCV20265_3952, SCV20265_4963, SCV20265_5442, SCV20265_6258.
7. (3R)-3-Hydroxyhexanoyl-[acyl-carrier protein] => trans-Hex-2-enoyl-[acp]. (3R)-3-Hydroxyhexanoyl-[acyl-carrier protein] <=> trans-Hex-2-enoyl-[acp] + H2O (R04954, EC 4.2.1.59). Catalysed by 3-hydroxyacyl-[acyl-carrier protein] dehydratase / trans-2-decenoyl-[acyl-carrier protein] isomerase: SCV20265_3802; 3-hydroxyacyl-[acyl-carrier-protein] dehydratase: SCV20265_1410.
8. trans-Hex-2-enoyl-[acp] => Hexanoyl-[acp]. Hexanoyl-[acp] + NAD+ <=> trans-Hex-2-enoyl-[acp] + NADH + H+ (R04955, EC 1.3.1.9). Catalysed by enoyl-[acyl-carrier protein] reductase I: SCV20265_3597; enoyl-[acyl-carrier protein] reductase / trans-2-enoyl-CoA reductase (NAD+): SCV20265_2152. Alternatively: Hexanoyl-[acp] + NADP+ <=> trans-Hex-2-enoyl-[acp] + NADPH + H+ (R04956, EC 1.3.1.10). Catalysed by enoyl-[acyl-carrier protein] reductase I: SCV20265_3597.
9. Hexanoyl-[acp] + Malonyl-[acyl-carrier protein] => 3-Oxooctanoyl-[acp]. Hexanoyl-[acp] + Malonyl-[acyl-carrier protein] <=> 3-Oxooctanoyl-[acp] + CO2 + Acyl-carrier protein (R04957, EC 2.3.1.179, 2.3.1.41). Catalysed by 3-oxoacyl-[acyl-carrier-protein] synthase I: SCV20265_0100, SCV20265_3803; 3-oxoacyl-[acyl-carrier-protein] synthase II: SCV20265_2086, SCV20265_4041.
10. 3-Oxooctanoyl-[acp] => (3R)-3-Hydroxyoctanoyl-[acyl-carrier protein]. (3R)-3-Hydroxyoctanoyl-[acyl-carrier protein] + NADP+ <=> 3-Oxooctanoyl-[acp] + NADPH + H+ (R04536, EC 1.1.1.100). Catalysed by 3-oxoacyl-[acyl-carrier protein] reductase: SCV20265_0187, SCV20265_0883, SCV20265_2083, SCV20265_3952, SCV20265_4963, SCV20265_5442, SCV20265_6258.
11. (3R)-3-Hydroxyoctanoyl-[acyl-carrier protein] => trans-Oct-2-enoyl-[acp]. (3R)-3-Hydroxyoctanoyl-[acyl-carrier protein] <=> trans-Oct-2-enoyl-[acp] + H2O (R04537, EC 4.2.1.59). Catalysed by 3-hydroxyacyl-[acyl-carrier protein] dehydratase / trans-2-decenoyl-[acyl-carrier protein] isomerase: SCV20265_3802; 3-hydroxyacyl-[acyl-carrier-protein] dehydratase: SCV20265_1410.
12. trans-Oct-2-enoyl-[acp] => Octanoyl-[acp]. Octanoyl-[acp] + NAD+ <=> trans-Oct-2-enoyl-[acp] + NADH + H+ (R04958, EC 1.3.1.9). Catalysed by enoyl-[acyl-carrier protein] reductase I: SCV20265_3597; enoyl-[acyl-carrier protein] reductase / trans-2-enoyl-CoA reductase (NAD+): SCV20265_2152. Alternatively: Octanoyl-[acp] + NADP+ <=> trans-Oct-2-enoyl-[acp] + NADPH + H+ (R04959, EC 1.3.1.10). Catalysed by enoyl-[acyl-carrier protein] reductase I: SCV20265_3597.
13. Octanoyl-[acp] + Malonyl-[acyl-carrier protein] => 3-Oxodecanoyl-[acp]. Octanoyl-[acp] + Malonyl-[acyl-carrier protein] <=> 3-Oxodecanoyl-[acp] + CO2 + Acyl-carrier protein (R04960, EC 2.3.1.179, 2.3.1.41). Catalysed by 3-oxoacyl-[acyl-carrier-protein] synthase I: SCV20265_0100, SCV20265_3803; 3-oxoacyl-[acyl-carrier-protein] synthase II: SCV20265_2086, SCV20265_4041.
14. 3-Oxodecanoyl-[acp] => (3R)-3-Hydroxydecanoyl-[acyl-carrier protein]. (3R)-3-Hydroxydecanoyl-[acyl-carrier protein] + NADP+ <=> 3-Oxodecanoyl-[acp] + NADPH (R04534, EC 1.1.1.100). Catalysed by 3-oxoacyl-[acyl-carrier protein] reductase: SCV20265_0187, SCV20265_0883, SCV20265_2083, SCV20265_3952, SCV20265_4963, SCV20265_5442, SCV20265_6258.
15. (3R)-3-Hydroxydecanoyl-[acyl-carrier protein] => trans-Dec-2-enoyl-[acp]. (3R)-3-Hydroxydecanoyl-[acyl-carrier protein] <=> trans-Dec-2-enoyl-[acp] + H2O (R04535, EC 4.2.1.59). Catalysed by 3-hydroxyacyl-[acyl-carrier protein] dehydratase / trans-2-decenoyl-[acyl-carrier protein] isomerase: SCV20265_3802; 3-hydroxyacyl-[acyl-carrier-protein] dehydratase: SCV20265_1410.
16. trans-Dec-2-enoyl-[acp] => Decanoyl-[acp]. Decanoyl-[acp] + NAD+ <=> trans-Dec-2-enoyl-[acp] + NADH + H+ (R04961, EC 1.3.1.9). Catalysed by enoyl-[acyl-carrier protein] reductase I: SCV20265_3597; enoyl-[acyl-carrier protein] reductase / trans-2-enoyl-CoA reductase (NAD+): SCV20265_2152. Alternatively: Decanoyl-[acp] + NADP+ <=> trans-Dec-2-enoyl-[acp] + NADPH + H+ (R04962, EC 1.3.1.10). Catalysed by enoyl-[acyl-carrier protein] reductase I: SCV20265_3597.
17. Decanoyl-[acp] + Malonyl-[acyl-carrier protein] => 3-Oxododecanoyl-[acp]. Decanoyl-[acp] + Malonyl-[acyl-carrier protein] <=> 3-Oxododecanoyl-[acp] + CO2 + Acyl-carrier protein (R04963, EC 2.3.1.179, 2.3.1.41). Catalysed by 3-oxoacyl-[acyl-carrier-protein] synthase I: SCV20265_0100, SCV20265_3803; 3-oxoacyl-[acyl-carrier-protein] synthase II: SCV20265_2086, SCV20265_4041.
18. 3-Oxododecanoyl-[acp] => (3R)-3-Hydroxydodecanoyl-[acyl-carrier protein]. (3R)-3-Hydroxydodecanoyl-[acyl-carrier protein] + NADP+ <=> 3-Oxododecanoyl-[acp] + NADPH + H+ (R04964, EC 1.1.1.100). Catalysed by 3-oxoacyl-[acyl-carrier protein] reductase: SCV20265_0187, SCV20265_0883, SCV20265_2083, SCV20265_3952, SCV20265_4963, SCV20265_5442, SCV20265_6258.
19. (3R)-3-Hydroxydodecanoyl-[acyl-carrier protein] => trans-Dodec-2-enoyl-[acp]. (3R)-3-Hydroxydodecanoyl-[acyl-carrier protein] <=> trans-Dodec-2-enoyl-[acp] + H2O (R04965, EC 4.2.1.59). Catalysed by 3-hydroxyacyl-[acyl-carrier protein] dehydratase / trans-2-decenoyl-[acyl-carrier protein] isomerase: SCV20265_3802; 3-hydroxyacyl-[acyl-carrier-protein] dehydratase: SCV20265_1410.
20. trans-Dodec-2-enoyl-[acp] => Dodecanoyl-[acyl-carrier protein]. Dodecanoyl-[acyl-carrier protein] + NAD+ <=> trans-Dodec-2-enoyl-[acp] + NADH + H+ (R04724, EC 1.3.1.9). Catalysed by enoyl-[acyl-carrier protein] reductase I: SCV20265_3597; enoyl-[acyl-carrier protein] reductase / trans-2-enoyl-CoA reductase (NAD+): SCV20265_2152. Alternatively: Dodecanoyl-[acyl-carrier protein] + NADP+ <=> trans-Dodec-2-enoyl-[acp] + NADPH + H+ (R04725, EC 1.3.1.10). Catalysed by enoyl-[acyl-carrier protein] reductase I: SCV20265_3597.
21. Dodecanoyl-[acyl-carrier protein] + Malonyl-[acyl-carrier protein] => 3-Oxotetradecanoyl-[acp]. Dodecanoyl-[acyl-carrier protein] + Malonyl-[acyl-carrier protein] <=> 3-Oxotetradecanoyl-[acp] + CO2 + Acyl-carrier protein (R04726, EC 2.3.1.179, 2.3.1.41). Catalysed by 3-oxoacyl-[acyl-carrier-protein] synthase I: SCV20265_0100, SCV20265_3803; 3-oxoacyl-[acyl-carrier-protein] synthase II: SCV20265_2086, SCV20265_4041.
22. 3-Oxotetradecanoyl-[acp] => (3R)-3-Hydroxytetradecanoyl-[acyl-carrier protein]. (3R)-3-Hydroxytetradecanoyl-[acyl-carrier protein] + NADP+ <=> 3-Oxotetradecanoyl-[acp] + NADPH + H+ (R04566, EC 1.1.1.100). Catalysed by 3-oxoacyl-[acyl-carrier protein] reductase: SCV20265_0187, SCV20265_0883, SCV20265_2083, SCV20265_3952, SCV20265_4963, SCV20265_5442, SCV20265_6258.
23. (3R)-3-Hydroxytetradecanoyl-[acyl-carrier protein] => trans-Tetradec-2-enoyl-[acp]. (3R)-3-Hydroxytetradecanoyl-[acyl-carrier protein] <=> trans-Tetradec-2-enoyl-[acp] + H2O (R04568, EC 4.2.1.59). Catalysed by 3-hydroxyacyl-[acyl-carrier protein] dehydratase / trans-2-decenoyl-[acyl-carrier protein] isomerase: SCV20265_3802; 3-hydroxyacyl-[acyl-carrier-protein] dehydratase: SCV20265_1410.
24. trans-Tetradec-2-enoyl-[acp] => Tetradecanoyl-[acp]. Tetradecanoyl-[acp] + NAD+ <=> trans-Tetradec-2-enoyl-[acp] + NADH + H+ (R04966, EC 1.3.1.9). Catalysed by enoyl-[acyl-carrier protein] reductase I: SCV20265_3597; enoyl-[acyl-carrier protein] reductase / trans-2-enoyl-CoA reductase (NAD+): SCV20265_2152. Alternatively: Tetradecanoyl-[acp] + NADP+ <=> trans-Tetradec-2-enoyl-[acp] + NADPH + H+ (R04967, EC 1.3.1.10). Catalysed by enoyl-[acyl-carrier protein] reductase I: SCV20265_3597.
25. Tetradecanoyl-[acp] + Malonyl-[acyl-carrier protein] => 3-Oxohexadecanoyl-[acp]. Tetradecanoyl-[acp] + Malonyl-[acyl-carrier protein] <=> 3-Oxohexadecanoyl-[acp] + CO2 + Acyl-carrier protein (R04968, EC 2.3.1.179, 2.3.1.41). Catalysed by 3-oxoacyl-[acyl-carrier-protein] synthase I: SCV20265_0100, SCV20265_3803; 3-oxoacyl-[acyl-carrier-protein] synthase II: SCV20265_2086, SCV20265_4041.
26. 3-Oxohexadecanoyl-[acp] => (3R)-3-Hydroxypalmitoyl-[acyl-carrier protein]. (3R)-3-Hydroxypalmitoyl-[acyl-carrier protein] + NADP+ <=> 3-Oxohexadecanoyl-[acp] + NADPH + H+ (R04543, EC 1.1.1.100). Catalysed by 3-oxoacyl-[acyl-carrier protein] reductase: SCV20265_0187, SCV20265_0883, SCV20265_2083, SCV20265_3952, SCV20265_4963, SCV20265_5442, SCV20265_6258.
27. (3R)-3-Hydroxypalmitoyl-[acyl-carrier protein] => trans-Hexadec-2-enoyl-[acp]. (3R)-3-Hydroxypalmitoyl-[acyl-carrier protein] <=> trans-Hexadec-2-enoyl-[acp] + H2O (R04544, EC 4.2.1.59). Catalysed by 3-hydroxyacyl-[acyl-carrier protein] dehydratase / trans-2-decenoyl-[acyl-carrier protein] isomerase: SCV20265_3802; 3-hydroxyacyl-[acyl-carrier-protein] dehydratase: SCV20265_1410.
28. trans-Hexadec-2-enoyl-[acp] => Hexadecanoyl-[acp]. Hexadecanoyl-[acp] + NAD+ <=> trans-Hexadec-2-enoyl-[acp] + NADH + H+ (R04969, EC 1.3.1.9). Catalysed by enoyl-[acyl-carrier protein] reductase I: SCV20265_3597; enoyl-[acyl-carrier protein] reductase / trans-2-enoyl-CoA reductase (NAD+): SCV20265_2152. Alternatively: Hexadecanoyl-[acp] + NADP+ <=> trans-Hexadec-2-enoyl-[acp] + NADPH + H+ (R04970, EC 1.3.1.10). Catalysed by enoyl-[acyl-carrier protein] reductase I: SCV20265_3597.

[beta-Oxidation (module M00087, complete in this genome)]
1. Palmitoyl-CoA => trans-Hexadec-2-enoyl-CoA. Palmitoyl-CoA + FAD <=> trans-Hexadec-2-enoyl-CoA + FADH2 (R01279, EC 1.3.8.7, 1.3.8.8, 1.3.99.-). Catalysed by acyl-CoA dehydrogenase: SCV20265_2708, SCV20265_3150, SCV20265_3882, SCV20265_4645, SCV20265_5642, SCV20265_5661; long-chain-acyl-CoA dehydrogenase: SCV20265_4235, SCV20265_5010; acyl-CoA dehydrogenase: SCV20265_2410.
2. trans-Hexadec-2-enoyl-CoA <=> (S)-3-Hydroxyhexadecanoyl-CoA. (S)-3-Hydroxyhexadecanoyl-CoA <=> trans-Hexadec-2-enoyl-CoA + H2O (R04738, EC 4.2.1.17). Catalysed by enoyl-CoA hydratase: SCV20265_1467, SCV20265_3783; 3-hydroxyacyl-CoA dehydrogenase / enoyl-CoA hydratase / 3-hydroxybutyryl-CoA epimerase: SCV20265_3673; 3-hydroxyacyl-CoA dehydrogenase / enoyl-CoA hydratase / 3-hydroxybutyryl-CoA epimerase / enoyl-CoA isomerase: SCV20265_2034.
3. (S)-3-Hydroxyhexadecanoyl-CoA <=> 3-Oxopalmitoyl-CoA. (S)-3-Hydroxyhexadecanoyl-CoA + NAD+ <=> 3-Oxopalmitoyl-CoA + NADH + H+ (R04737, EC 1.1.1.35). Catalysed by 3-hydroxyacyl-CoA dehydrogenase / enoyl-CoA hydratase / 3-hydroxybutyryl-CoA epimerase: SCV20265_3673; 3-hydroxyacyl-CoA dehydrogenase / enoyl-CoA hydratase / 3-hydroxybutyryl-CoA epimerase / enoyl-CoA isomerase: SCV20265_2034.
4. 3-Oxopalmitoyl-CoA <=> Tetradecanoyl-CoA + Acetyl-CoA. Tetradecanoyl-CoA + Acetyl-CoA <=> CoA + 3-Oxopalmitoyl-CoA (R03991, EC 2.3.1.16). Catalysed by acetyl-CoA acyltransferase: SCV20265_1590, SCV20265_2035, SCV20265_2165.
5. Tetradecanoyl-CoA => trans-Tetradec-2-enoyl-CoA. Tetradecanoyl-CoA + FAD <=> trans-Tetradec-2-enoyl-CoA + FADH2 (R03990, EC 1.3.8.7, 1.3.8.8, 1.3.99.-). Catalysed by acyl-CoA dehydrogenase: SCV20265_2708, SCV20265_3150, SCV20265_3882, SCV20265_4645, SCV20265_5642, SCV20265_5661; long-chain-acyl-CoA dehydrogenase: SCV20265_4235, SCV20265_5010; acyl-CoA dehydrogenase: SCV20265_2410.
6. trans-Tetradec-2-enoyl-CoA <=> (S)-3-Hydroxytetradecanoyl-CoA. (S)-3-Hydroxytetradecanoyl-CoA <=> trans-Tetradec-2-enoyl-CoA + H2O (R04740, EC 4.2.1.17). Catalysed by enoyl-CoA hydratase: SCV20265_1467, SCV20265_3783; 3-hydroxyacyl-CoA dehydrogenase / enoyl-CoA hydratase / 3-hydroxybutyryl-CoA epimerase: SCV20265_3673; 3-hydroxyacyl-CoA dehydrogenase / enoyl-CoA hydratase / 3-hydroxybutyryl-CoA epimerase / enoyl-CoA isomerase: SCV20265_2034.
7. (S)-3-Hydroxytetradecanoyl-CoA <=> 3-Oxotetradecanoyl-CoA. (S)-3-Hydroxytetradecanoyl-CoA + NAD+ <=> 3-Oxotetradecanoyl-CoA + NADH (R04739, EC 1.1.1.35). Catalysed by 3-hydroxyacyl-CoA dehydrogenase / enoyl-CoA hydratase / 3-hydroxybutyryl-CoA epimerase: SCV20265_3673; 3-hydroxyacyl-CoA dehydrogenase / enoyl-CoA hydratase / 3-hydroxybutyryl-CoA epimerase / enoyl-CoA isomerase: SCV20265_2034.
8. 3-Oxotetradecanoyl-CoA <=> Lauroyl-CoA + Acetyl-CoA. Lauroyl-CoA + Acetyl-CoA <=> CoA + 3-Oxotetradecanoyl-CoA (R03858, EC 2.3.1.16). Catalysed by acetyl-CoA acyltransferase: SCV20265_1590, SCV20265_2035, SCV20265_2165.
9. Lauroyl-CoA => 2-trans-Dodecenoyl-CoA. Lauroyl-CoA + FAD <=> 2-trans-Dodecenoyl-CoA + FADH2 (R03857, EC 1.3.8.7, 1.3.8.8, 1.3.99.-). Catalysed by acyl-CoA dehydrogenase: SCV20265_2708, SCV20265_3150, SCV20265_3882, SCV20265_4645, SCV20265_5642, SCV20265_5661; long-chain-acyl-CoA dehydrogenase: SCV20265_4235, SCV20265_5010; acyl-CoA dehydrogenase: SCV20265_2410.
10. 2-trans-Dodecenoyl-CoA <=> (S)-3-Hydroxydodecanoyl-CoA. (S)-3-Hydroxydodecanoyl-CoA <=> 2-trans-Dodecenoyl-CoA + H2O (R04170, EC 4.2.1.17). Catalysed by enoyl-CoA hydratase: SCV20265_1467, SCV20265_3783; 3-hydroxyacyl-CoA dehydrogenase / enoyl-CoA hydratase / 3-hydroxybutyryl-CoA epimerase: SCV20265_3673; 3-hydroxyacyl-CoA dehydrogenase / enoyl-CoA hydratase / 3-hydroxybutyryl-CoA epimerase / enoyl-CoA isomerase: SCV20265_2034.
11. (S)-3-Hydroxydodecanoyl-CoA <=> 3-Oxododecanoyl-CoA. (S)-3-Hydroxydodecanoyl-CoA + NAD+ <=> 3-Oxododecanoyl-CoA + NADH + H+ (R04741, EC 1.1.1.35). Catalysed by 3-hydroxyacyl-CoA dehydrogenase / enoyl-CoA hydratase / 3-hydroxybutyryl-CoA epimerase: SCV20265_3673; 3-hydroxyacyl-CoA dehydrogenase / enoyl-CoA hydratase / 3-hydroxybutyryl-CoA epimerase / enoyl-CoA isomerase: SCV20265_2034.
12. 3-Oxododecanoyl-CoA <=> Decanoyl-CoA + Acetyl-CoA. Decanoyl-CoA + Acetyl-CoA <=> CoA + 3-Oxododecanoyl-CoA (R04742, EC 2.3.1.16). Catalysed by acetyl-CoA acyltransferase: SCV20265_1590, SCV20265_2035, SCV20265_2165.
13. Decanoyl-CoA => trans-Dec-2-enoyl-CoA. Decanoyl-CoA + FAD <=> trans-Dec-2-enoyl-CoA + FADH2 (R04754, EC 1.3.8.7, 1.3.8.8, 1.3.99.-). Catalysed by acyl-CoA dehydrogenase: SCV20265_2708, SCV20265_3150, SCV20265_3882, SCV20265_4645, SCV20265_5642, SCV20265_5661; long-chain-acyl-CoA dehydrogenase: SCV20265_4235, SCV20265_5010; acyl-CoA dehydrogenase: SCV20265_2410.
14. trans-Dec-2-enoyl-CoA <=> (S)-Hydroxydecanoyl-CoA. (S)-Hydroxydecanoyl-CoA <=> trans-Dec-2-enoyl-CoA + H2O (R04744, EC 4.2.1.17). Catalysed by enoyl-CoA hydratase: SCV20265_1467, SCV20265_3783; 3-hydroxyacyl-CoA dehydrogenase / enoyl-CoA hydratase / 3-hydroxybutyryl-CoA epimerase: SCV20265_3673; 3-hydroxyacyl-CoA dehydrogenase / enoyl-CoA hydratase / 3-hydroxybutyryl-CoA epimerase / enoyl-CoA isomerase: SCV20265_2034.
15. (S)-Hydroxydecanoyl-CoA <=> 3-Oxodecanoyl-CoA. Reaction R04743. No gene is listed for this step.
16. 3-Oxodecanoyl-CoA <=> Octanoyl-CoA + Acetyl-CoA. Octanoyl-CoA + Acetyl-CoA <=> CoA + 3-Oxodecanoyl-CoA (R03778, EC 2.3.1.16). Catalysed by acetyl-CoA acyltransferase: SCV20265_1590, SCV20265_2035, SCV20265_2165.
17. Octanoyl-CoA => trans-Oct-2-enoyl-CoA. Octanoyl-CoA + FAD <=> trans-Oct-2-enoyl-CoA + FADH2 (R03777, EC 1.3.8.7, 1.3.8.8, 1.3.99.-). Catalysed by acyl-CoA dehydrogenase: SCV20265_2708, SCV20265_3150, SCV20265_3882, SCV20265_4645, SCV20265_5642, SCV20265_5661; long-chain-acyl-CoA dehydrogenase: SCV20265_4235, SCV20265_5010; acyl-CoA dehydrogenase: SCV20265_2410.
18. trans-Oct-2-enoyl-CoA <=> (S)-3-Hydroxyoctanoyl-CoA. (S)-3-Hydroxyoctanoyl-CoA <=> trans-Oct-2-enoyl-CoA + H2O (R04746, EC 4.2.1.17). Catalysed by enoyl-CoA hydratase: SCV20265_1467, SCV20265_3783; 3-hydroxyacyl-CoA dehydrogenase / enoyl-CoA hydratase / 3-hydroxybutyryl-CoA epimerase: SCV20265_3673; 3-hydroxyacyl-CoA dehydrogenase / enoyl-CoA hydratase / 3-hydroxybutyryl-CoA epimerase / enoyl-CoA isomerase: SCV20265_2034.
19. (S)-3-Hydroxyoctanoyl-CoA <=> 3-Oxooctanoyl-CoA. (S)-3-Hydroxyoctanoyl-CoA + NAD+ <=> 3-Oxooctanoyl-CoA + NADH + H+ (R04745, EC 1.1.1.35). Catalysed by 3-hydroxyacyl-CoA dehydrogenase / enoyl-CoA hydratase / 3-hydroxybutyryl-CoA epimerase: SCV20265_3673; 3-hydroxyacyl-CoA dehydrogenase / enoyl-CoA hydratase / 3-hydroxybutyryl-CoA epimerase / enoyl-CoA isomerase: SCV20265_2034.
20. 3-Oxooctanoyl-CoA <=> Hexanoyl-CoA + Acetyl-CoA. Hexanoyl-CoA + Acetyl-CoA <=> CoA + 3-Oxooctanoyl-CoA (R04747, EC 2.3.1.16). Catalysed by acetyl-CoA acyltransferase: SCV20265_1590, SCV20265_2035, SCV20265_2165.
21. Hexanoyl-CoA => trans-Hex-2-enoyl-CoA. Hexanoyl-CoA + FAD <=> trans-Hex-2-enoyl-CoA + FADH2 (R04751, EC 1.3.8.1, 1.3.8.7, 1.3.8.8, 1.3.99.-). Catalysed by butyryl-CoA dehydrogenase: SCV20265_2706; acyl-CoA dehydrogenase: SCV20265_2708, SCV20265_3150, SCV20265_3882, SCV20265_4645, SCV20265_5642, SCV20265_5661; long-chain-acyl-CoA dehydrogenase: SCV20265_4235, SCV20265_5010; acyl-CoA dehydrogenase: SCV20265_2410.
22. trans-Hex-2-enoyl-CoA <=> (S)-Hydroxyhexanoyl-CoA. (S)-Hydroxyhexanoyl-CoA <=> trans-Hex-2-enoyl-CoA + H2O (R04749, EC 4.2.1.17). Catalysed by enoyl-CoA hydratase: SCV20265_1467, SCV20265_3783; 3-hydroxyacyl-CoA dehydrogenase / enoyl-CoA hydratase / 3-hydroxybutyryl-CoA epimerase: SCV20265_3673; 3-hydroxyacyl-CoA dehydrogenase / enoyl-CoA hydratase / 3-hydroxybutyryl-CoA epimerase / enoyl-CoA isomerase: SCV20265_2034.
23. (S)-Hydroxyhexanoyl-CoA <=> 3-Oxohexanoyl-CoA. (S)-Hydroxyhexanoyl-CoA + NAD+ <=> 3-Oxohexanoyl-CoA + NADH + H+ (R04748, EC 1.1.1.35). Catalysed by 3-hydroxyacyl-CoA dehydrogenase / enoyl-CoA hydratase / 3-hydroxybutyryl-CoA epimerase: SCV20265_3673; 3-hydroxyacyl-CoA dehydrogenase / enoyl-CoA hydratase / 3-hydroxybutyryl-CoA epimerase / enoyl-CoA isomerase: SCV20265_2034.
24. 3-Oxohexanoyl-CoA <=> Butanoyl-CoA + Acetyl-CoA. Acetyl-CoA + Butanoyl-CoA <=> CoA + 3-Oxohexanoyl-CoA (R01177, EC 2.3.1.16, 2.3.1.9). Catalysed by acetyl-CoA C-acetyltransferase: SCV20265_1069, SCV20265_2705, SCV20265_3391, SCV20265_3674, SCV20265_5441; acetyl-CoA acyltransferase: SCV20265_1590, SCV20265_2035, SCV20265_2165.
25. Butanoyl-CoA <=> Crotonoyl-CoA. Butanoyl-CoA + FAD <=> FADH2 + Crotonoyl-CoA (R01175, EC 1.3.8.1, 1.3.8.7, 1.3.99.-). Catalysed by butyryl-CoA dehydrogenase: SCV20265_2706; acyl-CoA dehydrogenase: SCV20265_2708, SCV20265_3150, SCV20265_3882, SCV20265_4645, SCV20265_5642, SCV20265_5661; acyl-CoA dehydrogenase: SCV20265_2410.
26. Crotonoyl-CoA <=> (S)-3-Hydroxybutanoyl-CoA. (S)-3-Hydroxybutanoyl-CoA <=> Crotonoyl-CoA + H2O (R03026, EC 4.2.1.17). Catalysed by enoyl-CoA hydratase: SCV20265_1467, SCV20265_3783; 3-hydroxyacyl-CoA dehydrogenase / enoyl-CoA hydratase / 3-hydroxybutyryl-CoA epimerase: SCV20265_3673; 3-hydroxyacyl-CoA dehydrogenase / enoyl-CoA hydratase / 3-hydroxybutyryl-CoA epimerase / enoyl-CoA isomerase: SCV20265_2034.
27. (S)-3-Hydroxybutanoyl-CoA <=> Acetoacetyl-CoA. (S)-3-Hydroxybutanoyl-CoA + NAD+ <=> Acetoacetyl-CoA + NADH + H+ (R01975, EC 1.1.1.35). Catalysed by 3-hydroxyacyl-CoA dehydrogenase / enoyl-CoA hydratase / 3-hydroxybutyryl-CoA epimerase: SCV20265_3673; 3-hydroxyacyl-CoA dehydrogenase / enoyl-CoA hydratase / 3-hydroxybutyryl-CoA epimerase / enoyl-CoA isomerase: SCV20265_2034.
28. Acetoacetyl-CoA <=> Acetyl-CoA. 2 Acetyl-CoA <=> CoA + Acetoacetyl-CoA (R00238, EC 2.3.1.16, 2.3.1.9). Catalysed by acetyl-CoA C-acetyltransferase: SCV20265_1069, SCV20265_2705, SCV20265_3391, SCV20265_3674, SCV20265_5441; acetyl-CoA acyltransferase: SCV20265_1590, SCV20265_2035, SCV20265_2165.

[Fatty acid biosynthesis, initiation (module M00082, complete in this genome)]
1. Acetyl-CoA => Malonyl-CoA. ATP + Acetyl-CoA + HCO3- <=> ADP + Orthophosphate + Malonyl-CoA (R00742, EC 6.4.1.2). Catalysed by acetyl-CoA carboxylase, biotin carboxylase subunit: SCV20265_0518, SCV20265_5507; acetyl-CoA carboxylase carboxyl transferase subunit alpha: SCV20265_1416; acetyl-CoA carboxylase carboxyl transferase subunit beta: SCV20265_1936; acetyl-CoA carboxylase biotin carboxyl carrier protein: SCV20265_0517, SCV20265_5506.
2. Malonyl-CoA => Malonyl-[acyl-carrier protein]. Malonyl-CoA + Acyl-carrier protein <=> CoA + Malonyl-[acyl-carrier protein] (R01626, EC 2.3.1.39). Catalysed by [acyl-carrier-protein] S-malonyltransferase: SCV20265_2082.
3. From the substrate of step 1: Acetyl-CoA => Acetyl-[acyl-carrier protein]. Reaction R01624. No gene is listed for this step.
4. Acetyl-[acyl-carrier protein] + Malonyl-[acyl-carrier protein] => Acetoacetyl-[acp]. Reaction R04355 (SCV20265_0100, SCV20265_3803, SCV20265_2086, SCV20265_4041), as in step 1 of module M00083.
Alternative to steps 3-4: Acetyl-CoA + Malonyl-[acyl-carrier protein] => Acetoacetyl-[acp]. Acetyl-CoA + Malonyl-[acyl-carrier protein] <=> Acetoacetyl-[acp] + CoA + CO2 (R10707, EC 2.3.1.180). Catalysed by 3-oxoacyl-[acyl-carrier-protein] synthase III: SCV20265_1715, SCV20265_4344; acetoacetyl-[acyl-carrier protein] synthase: SCV20265_5892.

[Further reactions]
Hexadecanoic acid => Palmitoyl-CoA. ATP + Hexadecanoic acid + CoA <=> AMP + Palmitoyl-CoA + Diphosphate (R01280, EC 6.2.1.3). Catalysed by long-chain-fatty-acid---CoA ligase: SCV20265_1753, SCV20265_1754, SCV20265_3795.
Hexadecanoyl-[acp] => 3-Oxostearoyl-[acp]. Hexadecanoyl-[acp] + Malonyl-[acyl-carrier protein] <=> 3-Oxostearoyl-[acp] + Acyl-carrier protein + CO2 (R07762, EC 2.3.1.179, 2.3.1.41). Catalysed by 3-oxoacyl-[acyl-carrier-protein] synthase I: SCV20265_0100, SCV20265_3803; 3-oxoacyl-[acyl-carrier-protein] synthase II: SCV20265_2086, SCV20265_4041.
3-Oxostearoyl-[acp] => (3R)-3-Hydroxyoctadecanoyl-[acyl-carrier protein]. 3-Oxostearoyl-[acp] + NADPH + H+ <=> (3R)-3-Hydroxyoctadecanoyl-[acyl-carrier protein] + NADP+ (R07763, EC 1.1.1.100). Catalysed by 3-oxoacyl-[acyl-carrier protein] reductase: SCV20265_0187, SCV20265_0883, SCV20265_2083, SCV20265_3952, SCV20265_4963, SCV20265_5442, SCV20265_6258.
(3R)-3-Hydroxyoctadecanoyl-[acyl-carrier protein] => (2E)-Octadecenoyl-[acp]. (3R)-3-Hydroxyoctadecanoyl-[acyl-carrier protein] <=> (2E)-Octadecenoyl-[acp] + H2O (R07764, EC 2.3.1.-, 4.2.1.-). Catalysed by 3-hydroxyacyl-[acyl-carrier-protein] dehydratase: SCV20265_1410.
(2E)-Octadecenoyl-[acp] => Octadecanoyl-[acyl-carrier protein]. (2E)-Octadecenoyl-[acp] + NADH + H+ <=> Octadecanoyl-[acyl-carrier protein] + NAD+ (R07765, EC 1.3.1.9). Catalysed by enoyl-[acyl-carrier protein] reductase I: SCV20265_3597.
Links Stearoyl-CoA and Oleoyl-CoA. Stearoyl-CoA + 2 Ferrocytochrome b5 + Oxygen + 2 H+ <=> Oleoyl-CoA + 2 Ferricytochrome b5 + 2 H2O (R02222, EC 1.14.19.1). Catalysed by stearoyl-CoA desaturase (Delta-9 desaturase): SCV20265_0296.
Links Stearoyl-CoA and Oleoyl-CoA. Stearoyl-CoA + NADPH + H+ + Oxygen <=> Oleoyl-CoA + NADP+ + 2 H2O (R12048, EC 1.14.19.-). Catalysed by NADPH-dependent stearoyl-CoA 9-desaturase: SCV20265_5548; stearoyl-CoA 9-desaturase NADPH oxidoreductase: SCV20265_5549.

[Modules complete in this genome]
beta-Oxidation, acyl-CoA synthesis (M00086)
Fatty acid biosynthesis, initiation (M00082)
Fatty acid biosynthesis, elongation (M00083)
beta-Oxidation (M00087)
